One subsystem of AGORA2 Pseudomonas putida LS46, a genome-scale metabolic model of Pseudomonas putida LS46, version 2.01: 14 reactions and 8 genes.
Reactions are grouped by the subsystem they have in other AGORA2 strains.

1. 1-deoxy-D-xylulose 5-phosphate synthase, EC 4.1.3.37
   Glyceraldehyde 3-phosphate + H+ + Pyruvate → CO2 + 1-deoxy-D-xylulose 5-phosphate  (cytoplasm)
   Genes: 1193146.3.4640.peg

2. 1-deoxy-D-xylulose reductoisomerase, reversible, EC 1.1.1.267
   1-deoxy-D-xylulose 5-phosphate + H+ + NADPH ⇌ 2-C-methyl-D-erythritol 4-phosphate + NADP+  (cytoplasm)
   Genes: PPUTLS46_RS14500

3. 2-C-methyl-D-erythritol 4-phosphate cytidylyltransferase, EC 2.7.7.60
   2-C-methyl-D-erythritol 4-phosphate + CTP + H+ → 4-(cytidine 5-diphospho)-2-C-methyl-D-erythritol + Diphosphate  (cytoplasm)
   Genes: PPUTLS46_RS14580

4. 4-(cytidine 5-diphospho)-2-C-methyl-D-erythritol kinase, EC 2.7.1.148
   4-(cytidine 5-diphospho)-2-C-methyl-D-erythritol + ATP → 2-phospho-4-(cytidine 5-diphospho)-2-C-methyl-D-erythritol + ADP + H+  (cytoplasm)
   Genes: PPUTLS46_RS01280

5. 2-C-methyl-D-erythritol 2,4-cyclodiphosphate synthase, EC 4.6.1.12
   2-phospho-4-(cytidine 5-diphospho)-2-C-methyl-D-erythritol → 2-C-methyl-D-erythritol 2,4-cyclodiphosphate + CMP  (cytoplasm)
   Genes: PPUTLS46_RS14600

6. 2C-methyl-D-erythritol 2,4 cyclodiphosphate dehydratase, EC 1.17.7.1
   2-C-methyl-D-erythritol 2,4-cyclodiphosphate + NADH → 1-hydroxy-2-methyl-2-(E)-butenyl 4-diphosphate + H2O + NAD+  (cytoplasm)
   Genes: PPUTLS46_RS03875

7. 1-hydroxy-2-methyl-2-(E)-butenyl 4-diphosphate reductase (dmpp), EC 1.17.1.2
   1-hydroxy-2-methyl-2-(E)-butenyl 4-diphosphate + H+ + NADH → Dimethylallyl diphosphate + H2O + NAD+  (cytoplasm)
   Genes: PPUTLS46_RS01890

8. 4-hydroxy-3-methylbut-2-enyl diphosphate reductase (NADP), reversible, EC 1.17.1.2
   1-hydroxy-2-methyl-2-(E)-butenyl 4-diphosphate + H+ + NADPH ⇌ Dimethylallyl diphosphate + H2O + NADP+  (cytoplasm)
   Genes: PPUTLS46_RS01890

9. 1-hydroxy-2-methyl-2-(E)-butenyl 4-diphosphate reductase (ipdp), EC 1.17.1.2
   1-hydroxy-2-methyl-2-(E)-butenyl 4-diphosphate + H+ + NADH → H2O + Isopentenyl diphosphate + NAD+  (cytoplasm)
   Genes: PPUTLS46_RS01890

10. all-trans-Heptaprenyltransferase, EC 2.5.1.90
   all-trans-Heptaprenyl diphosphate + Isopentenyl diphosphate → all-trans-Octaprenyl diphosphate + Diphosphate  (cytoplasm)

11. trans-hexaprenyltranstransferase, EC 2.5.1.30
   all-trans-Hexaprenyl diphosphate + Isopentenyl diphosphate → all-trans-Heptaprenyl diphosphate + Diphosphate  (cytoplasm)

12. Hexaprenyl-pyrophosphate-synthase, EC 2.5.1.83
   Farnesyl diphosphate + 3 Isopentenyl diphosphate → all-trans-Hexaprenyl diphosphate + 3 Diphosphate  (cytoplasm)

13. isopentenyl-diphosphateNAD(P)+ oxidoreductase, EC 1.17.1.2
   1-hydroxy-2-methyl-2-(E)-butenyl 4-diphosphate + H+ + NADPH → H2O + Isopentenyl diphosphate + NADP+  (cytoplasm)
   Genes: PPUTLS46_RS01890

14. solanesyl-diphosphate:4-hydroxybenzoate nonaprenyltransferase
   4-hydroxybenzoate + all-trans-Nonaprenyl diphosphate; solanesyl diphosphate ⇌ Nonaprenyl-4-hydroxybenzoate + Diphosphate  (cytoplasm)
   Genes: PPUTLS46_RS16945

Genes: PPUTLS46_RS01280, PPUTLS46_RS01890, PPUTLS46_RS14500, 1193146.3.4640.peg, PPUTLS46_RS03875, PPUTLS46_RS14600, PPUTLS46_RS14580, PPUTLS46_RS16945

Subsystem: Terpenoid backbone biosynthesis